Cardiolipin Biosynthesis CL(a-13:0/i-13:0/i-13:0/a-13:0) (SMP0045703, PW046609)

Organism: Homo sapiens
Category: Disease

Summary
Cardiolipin (CL) is an important component of the inner mitochondrial membrane where it constitutes about 20% of the total lipid composition. It is essential for the optimal function of numerous enzymes that are involved in mitochondrial energy metabolism. (Wikipedia) Cardiolipin biosynthesis occurs mainly in the mitochondria, but there also exists an alternative synthesis route for CDP-diacylglycerol that takes place in the endoplasmic reticulum. This second route may supplement this pathway. All membrane-localized enzymes are coloured dark green in the image. First, dihydroxyacetone phosphate (or glycerone phosphate) from glycolysis is used by the cytosolic enzyme glycerol-3-phosphate dehydrogenase [NAD(+)] to synthesize sn-glycerol 3-phosphate. Second, the mitochondrial outer membrane enzyme glycerol-3-phosphate acyltransferase esterifies an acyl-group to the sn-1 position of sn-glycerol 3-phosphate to form 1-acyl-sn-glycerol 3-phosphate (lysophosphatidic acid or LPA). Third, the enzyme 1-acyl-sn-glycerol-3-phosphate acyltransferase converts LPA into phosphatidic acid (PA or 1,2-diacyl-sn-glycerol 3-phosphate) by esterifying an acyl-group to the sn-2 position of the glycerol backbone. PA is then transferred to the inner mitochondrial membrane to continue cardiolipin synthesis. Fourth, magnesium-dependent phosphatidate cytidylyltransferase catalyzes the conversion of PA into CDP-diacylglycerol. Fifth, CDP-diacylglycerol--glycerol-3-phosphate 3-phosphatidyltransferase synthesizes phosphatidylglycerophosphate (PGP). Sixth, phosphatidylglycerophosphatase and protein-tyrosine phosphatase dephosphorylates PGP to form phosphatidylglycerol (PG). Last, cardiolipin synthase catalyzes the synthesis of cardiolipin by transferring a phosphatidyl group from a second CDP-diacylglycerol to PG. It requires a divalent metal cation cofactor. Newly synthesized cardiolipins undergo remodeling, a process carried out by the enzyme tafazzin. A mutated tafazzin gene disrupts this post-synthetic remodeling and causes Barth syndrome (BTHS), an X-linked human disease (PMID: 16973164). BTHS patients seem to lack acyl specificity and consequently, many potential cardiolipin species can exist (PMID: 16226238).

Proteins
Phosphatidate cytidylyltransferase 2 (CDS2, O95674); Cardiolipin synthase (CRLS1, Q9UJA2); CDP-diacylglycerol--glycerol-3-phosphate 3-phosphatidyltransferase, mitochondrial (PGS1, Q32NB8); Glycerol-3-phosphate acyltransferase 1, mitochondrial (GPAM, Q9HCL2); Glycerol-3-phosphate dehydrogenase [NAD(+)], cytoplasmic (GPD1, P21695); Phosphatidylglycerophosphatase and protein-tyrosine phosphatase 1 (PTPMT1, Q8WUK0); 1-acyl-sn-glycerol-3-phosphate acyltransferase epsilon (AGPAT5, Q9NUQ2)

Metabolites
Anteisotridecanoyl-CoA; CDP-DG(a-13:0/i-13:0); CDP-DG(i-13:0/a-13:0); CL(a-13:0/i-13:0/i-13:0/a-13:0); Coenzyme A; Cytidine monophosphate; Cytidine triphosphate; Dihydroxyacetone phosphate; Glycerol 3-phosphate; Hydrogen Ion; Isotridecanoyl-CoA; LPA(a-13:0/0:0); NAD; NADH; PA(a-13:0/i-13:0); PG(a-13:0/i-13:0); PGP(a-13:0/i-13:0); Phosphate; Pyrophosphate; Water

Reactions and transport
1. NADH + Dihydroxyacetone phosphate + Hydrogen Ion => NAD + Glycerol 3-phosphate; catalysed by Glycerol-3-phosphate dehydrogenase [NAD(+)], cytoplasmic (GPD1)
2. Anteisotridecanoyl-CoA + Glycerol 3-phosphate => Coenzyme A + LPA(a-13:0/0:0); catalysed by Glycerol-3-phosphate acyltransferase 1, mitochondrial (GPAM)
3. LPA(a-13:0/0:0) + Isotridecanoyl-CoA => Coenzyme A + PA(a-13:0/i-13:0); catalysed by 1-acyl-sn-glycerol-3-phosphate acyltransferase epsilon (AGPAT5)
4. Cytidine triphosphate + PA(a-13:0/i-13:0) => CDP-DG(a-13:0/i-13:0) + Pyrophosphate; catalysed by Phosphatidate cytidylyltransferase 2 (CDS2); EC 2.7.7.41
5. CDP-DG(a-13:0/i-13:0) + Glycerol 3-phosphate => Cytidine monophosphate + PGP(a-13:0/i-13:0); catalysed by CDP-diacylglycerol--glycerol-3-phosphate 3-phosphatidyltransferase, mitochondrial (PGS1); EC 2.7.8.5
6. PGP(a-13:0/i-13:0) + Water => PG(a-13:0/i-13:0) + Phosphate; catalysed by Phosphatidylglycerophosphatase and protein-tyrosine phosphatase 1 (PTPMT1)
7. CDP-DG(i-13:0/a-13:0) + PG(a-13:0/i-13:0) => Cytidine monophosphate + CL(a-13:0/i-13:0/i-13:0/a-13:0); catalysed by Cardiolipin synthase (CRLS1)

Linked pathways
Glycolysis via Dihydroxyacetone phosphate

References
PMID 16678169, PMID 21173190, PMID 22409430, PMID 18238778, PMID 16460752, PMID 24549054, PMID 7772607, PMID 14702039, PMID 17974005